Cardiolipin Biosynthesis CL(10:0/i-18:0/i-21:0/22:0) (PW183873)

Organism: Homo sapiens
Category: Metabolic

Description
Cardiolipin (CL) is an important component of the inner mitochondrial membrane where it constitutes about 20% of the total lipid composition. It is essential for the optimal function of numerous enzymes that are involved in mitochondrial energy metabolism (Wikipedia). Cardiolipin biosynthesis occurs mainly in the mitochondria, but there also exists an alternative synthesis route for CDP-diacylglycerol that takes place in the endoplasmic reticulum. This second route may supplement this pathway. All membrane-localized enzymes are coloured dark green in the image. First, dihydroxyacetone phosphate (or glycerone phosphate) from glycolysis is used by the cytosolic enzyme glycerol-3-phosphate dehydrogenase [NAD(+)] to synthesize sn-glycerol 3-phosphate. Second, the mitochondrial outer membrane enzyme glycerol-3-phosphate acyltransferase esterifies an acyl-group to the sn-1 position of sn-glycerol 3-phosphate to form 1-acyl-sn-glycerol 3-phosphate (lysophosphatidic acid or LPA). Third, the enzyme 1-acyl-sn-glycerol-3-phosphate acyltransferase converts LPA into phosphatidic acid (PA or 1,2-diacyl-sn-glycerol 3-phosphate) by esterifying an acyl-group to the sn-2 position of the glycerol backbone. PA is then transferred to the inner mitochondrial membrane to continue cardiolipin synthesis. Fourth, magnesium-dependent phosphatidate cytidylyltransferase catalyzes the conversion of PA into CDP-diacylglycerol. Fifth, CDP-diacylglycerol--glycerol-3-phosphate 3-phosphatidyltransferase synthesizes phosphatidylglycerophosphate (PGP). Sixth, phosphatidylglycerophosphatase and protein-tyrosine phosphatase dephosphorylates PGP to form phosphatidylglycerol (PG). Last, cardiolipin synthase catalyzes the synthesis of cardiolipin by transferring a phosphatidyl group from a second CDP-diacylglycerol to PG. It requires a divalent metal cation cofactor.

References
PMID 16678169, PMID 21173190, PMID 22409430, PMID 18238778, PMID 16460752